One subsystem of 397_or_mb1_mdr_rdr_dp_mb2_lib_bz_fix (JorgeAEP/JorgeEspejel_MasterThesis), a genome-scale metabolic model of an organism or community that the file does not name: 7 reactions and 3 genes.
The model file names no subsystems; reactions are grouped by the subsystem or pathway that their identifiers have in BiGG, VMH, KEGG or MetaCyc, so a group may be only a fragment of its pathway.

1. Fatty acid  CoA ligase  hexadecanoate, EC 6.2.1.3
   ATP + CoA + Hexadecanoate (n-C16:0) => AMP + Palmitoyl-CoA (n-C16:0CoA) + Diphosphate  (cytosol)
   Genes: NHOLFE_02281 or NHOLFE_02282 or NHOLFE_03602

2. Fatty acid  CoA ligase  hexadecenoate
   ATP + CoA + Hexadecenoate (n-C16:1) => AMP + Hexadecenoyl-CoA (n-C16:1CoA) + Diphosphate  (cytosol)
   Genes: NHOLFE_02281 or NHOLFE_02282 or NHOLFE_03602

3. Fatty acid  CoA ligase  octadecanoate, EC 6.2.1.3
   ATP + CoA + Octadecanoate (n-C18:0) => AMP + Diphosphate + Stearoyl-CoA (n-C18:0CoA)  (cytosol)
   Genes: NHOLFE_02281 or NHOLFE_02282

4. Fatty acid  CoA ligase  octadecenoate
   ATP + CoA + Octadecenoate (n-C18:1) => AMP + Octadecenoyl-CoA (n-C18:1CoA) + Diphosphate  (cytosol)
   Genes: NHOLFE_02281 or NHOLFE_02282 or NHOLFE_03602

5. Fatty-acid--CoA ligase
   ATP + CoA + Vaccenic acid => AMP + Diphosphate + Vaccenyl coenzyme A  (cytosol)
   Genes: NHOLFE_02281 or NHOLFE_02282

6. Linoleic acid:CoA ligase (AMP-forming), EC 6.2.1.3
   ATP + CoA + Linoleic acid (all cis C18:2) n-6 => AMP + Linoleic coenzyme A + Diphosphate  (cytosol)
   Genes: NHOLFE_02281 or NHOLFE_02282

7. Fatty-acid--CoA ligase (octanoate), EC 6.2.1.3
   ATP + CoA + Octanoate (n-C8:0) => AMP + Octanoyl-CoA (n-C8:0CoA) + Diphosphate  (cytosol)
   Genes: NHOLFE_02281 or NHOLFE_02282

Subsystem: Fatty acid activation